A KEGG organism pathway
Organism: Rhodococcus sp. NyZ502 (Prokaryotes > Bacteria > Actinomycetota > Rhodococcus)
Projected from a reference pathway through KEGG orthologs, so not all of it need apply to this organism.
Only part of this genome's gene assignments is listed here.

## Genes
metH (ACBG85_14990): 5-methyltetrahydrofolate--homocysteine methyltransferase [K00548; EC 2.1.1.13]
glyA (ACBG85_18550): glycine hydroxymethyltransferase [K00600; EC 2.1.2.1]
glyA (ACBG85_20225): glycine hydroxymethyltransferase [K00600; EC 2.1.2.1]

The pathway described above: Folate transport and metabolism - Rhodococcus sp. NyZ502
KEGG pathway rhny04981
Class: Organismal Systems > Digestive system
